Galactose metabolism in an organism or community that the file does not name
Subsystem of SRR9220375.asm1 (Gibbons-Lab/2021_microbiome_course_data), a genome-scale metabolic model of an organism or community that the file does not name. It holds 7 reactions and 7 genes.
The model file names no subsystems; reactions are grouped by the subsystem or pathway that their identifiers have in BiGG, VMH, KEGG or MetaCyc, so a group may be only a fragment of its pathway.

- D-Galactose 6-phosphate ⇌ D-Tagatose 6-phosphate in the cytosol. Galactose-6-phosphate isomerase, encoded by k141_925_37.
- CTP + D-Tagatose 6-phosphate → CDP + H+ + D-Tagatose 1,6-biphosphate in the cytosol. CT6PT, encoded by k141_685_61.
- ITP + D-Tagatose 6-phosphate → H+ + IDP + D-Tagatose 1,6-biphosphate in the cytosol. IT6PT, encoded by k141_997_1.
- D-Tagatose 6-phosphate + UTP → H+ + D-Tagatose 1,6-biphosphate + UDP in the cytosol. UT6PT, encoded by k141_685_61.
- Beta D-Galactose → D-Galactose in the cytosol. Aldose 1-epimerase (galactose) (EC 5.1.3.3), encoded by k141_1290_3 or k141_799_2.
- Alpha-D-Galactose 1-phosphate + H+ + UTP ⇌ Diphosphate + UDPgalactose in the cytosol. Galactose 1 phosphate uridylyltransferase (EC 2.7.7.10, 2.7.7.64), encoded by k141_1592_185.
- H2O + Raffinose → D-Galactose + Sucrose in the cytosol. Raffinose galactohydrolase (EC 3.2.1.22), encoded by k141_225_1.